Pantothenate and CoA biosynthesis in Sphingopyxis terrae subsp. terrae NBRC 15098
Subsystem of KBase model GCF_001610975.1, a genome-scale metabolic model of Sphingopyxis terrae subsp. terrae NBRC 15098. It holds 11 reactions and 8 genes.
The model file names no subsystems; reactions are grouped by the subsystem or pathway that their identifiers have in BiGG, VMH, KEGG or MetaCyc, so a group may be only a fragment of its pathway.

- CoA + apo-ACP <-> Adenosine 3-5-bisphosphate + ACP in the cytosol. CoA:apo-[acyl-carrier-protein] pantetheinephosphotransferase (EC 2.7.8.-, 2.7.8.7), encoded by AOA14_RS18255.
- ATP + PAN <-> ADP + H+ + 4-phosphopantothenate in the cytosol. ATP:pantothenate 4'-phosphotransferase (EC 2.7.1.33), encoded by AOA14_RS15350.
- CTP + L-Cysteine + 4-phosphopantothenate -> PPi + CMP + 2 H+ + (R)-4'-Phosphopantothenoyl-L-cysteine in the cytosol. (R)-4'-Phosphopantothenate:L-cysteine ligase (EC 6.3.2.5), encoded by AOA14_RS06015.
- H+ + (R)-4'-Phosphopantothenoyl-L-cysteine -> CO2 + Phosphopantetheine in the cytosol. N-[(R)-4'-Phosphopantothenoyl]-L-cysteine carboxy-lyase (EC 4.1.1.36), encoded by AOA14_RS06015.
- ATP + Phosphopantetheine <-> PPi + Dephospho-CoA in the cytosol. ATP:pantetheine-4'-phosphate adenylyltransferase (EC 2.7.7.3), encoded by AOA14_RS02800.
- ATP + Dephospho-CoA -> ADP + CoA + H+ in the cytosol. ATP:dephospho-CoA 3'-phosphotransferase (EC 2.7.1.24), encoded by AOA14_RS07995.
- ATP + L-Cysteine + 4-phosphopantothenate -> PPi + AMP + 2 H+ + (R)-4'-Phosphopantothenoyl-L-cysteine in the cytosol. (R)-4'-Phosphopantothenate:L-cysteine ligase (EC 6.3.2.5, 6.3.2.51), encoded by AOA14_RS06015.
- NADP + Pantoate <-> NADPH + H+ + 2-Dehydropantoate in the cytosol. (R)-Pantoate:NADP+ 2-oxidoreductase (EC 1.1.1.169), encoded by AOA14_RS17315.
- H2O + 3-Methyl-2-oxobutanoate + 5-10-Methylenetetrahydrofolate <-> Tetrahydrofolate + 2-Dehydropantoate in the cytosol. 5,10-Methylenetetrahydrofolate:3-methyl-2-oxobutanoate hydroxymethyltransferase (EC 2.1.2.11), encoded by AOA14_RS02875.
- NADPH + H+ + ALCTT <-> NADP + 2,3-Dihydroxy-isovalerate in the cytosol. 2,3-Dihydroxy-3-methylbutanoate:NADP+ oxidoreductase (isomerizing) (EC 1.1.1.86), encoded by AOA14_RS17315.
- 2,3-Dihydroxy-isovalerate -> H2O + 3-Methyl-2-oxobutanoate in the cytosol. 2,3-Dihydroxy-3-methylbutanoate hydro-lyase (EC 4.2.1.9), encoded by AOA14_RS16760.

Genes: AOA14_RS06015, AOA14_RS16760, AOA14_RS07995, AOA14_RS02800, AOA14_RS18255, AOA14_RS15350, AOA14_RS17315, AOA14_RS02875